Path2Models BMID000000140878: Biosynthesis of type II polyketide products
Organism: Eggerthella lenta (strain ATCC 25559 / DSM 2243 / JCM 9979 / NCTC 11813 / VPI 0255)
4 reactions and 6 genes.
The model assigns no subsystems; reactions are grouped by the KEGG pathway of their KEGG reaction, so a group may be only a fragment of its pathway. Arrows are two-way because the pipeline did not curate directions.

reaction | equation | compartment | EC | gene rule | PMID
R06696 | H2O + Dihydrokalafungin <=> dioxygen + 5-Deoxodihydrokalafungin | intracellular | - | - | -
R09308 | H2O + (S)-DNPA <=> 2-((1R,3S),-1',9'-dihydroxy-1'-methyl-10'-oxo-3',4',5',10'-tetrahydro-1H-benzo[g]isochromen-3'-yl)acetate | intracellular | 4.2.1.- | - | -
R09307 | (S)-4-(3'-acetyl-5'-hydroxy-4'-oxo-1',4'-dihydronapthalen-2'-yl)-3-hydroxybutanoate <=> 2-((1R,3S),-1',9'-dihydroxy-1'-methyl-10'-oxo-3',4',5',10'-tetrahydro-1H-benzo[g]isochromen-3'-yl)acetate | intracellular | - | - | -
FMNH2:NAD+ oxidoreductase | 2 H(+) + NADH(2-) + flavin mononucleotide <=> FMNH2 + NAD(+) | intracellular | 1.5.1.-, 1.5.1.29, 1.5.1.39, 1.5.1.41, 1.5.1.42 | MetaCyc_GHWY_143_MONOMER or MetaCyc_GHWY_363_MONOMER or MetaCyc_GHWY_364_MONOMER or MetaCyc_GHWY_444_MONOMER or MetaCyc_GHWY_1891_MONOMER or MetaCyc_GHWY_2937_MONOMER | -